One subsystem of AGORA2 Staphylococcus aureus HI168, a genome-scale metabolic model of Staphylococcus aureus HI168, version 2.01: 20 reactions and 19 genes.

- ATP + 2-deoxy-D-ribose → 2-deoxy-D-ribose 5-phosphate(2-) + ADP + H+ in the cytosol. Deoxyribokinase (EC 2.7.1.15), encoded by SW7_RS08270.
- 2-deoxy-D-ribose 5-phosphate(2-) ⇌ Acetaldehyde + Glyceraldehyde 3-phosphate in the cytosol. 2-Deoxy-D-ribose-5-phosphate acetaldehyde-lyase (EC 4.1.2.4), encoded by SW7_RS17835 or SW7_RS07660.
- Glyceraldehyde 3-phosphate + Sedoheptulose 7-phosphate ⇌ D-Erythrose 4-phosphate + D-Fructose 6-phosphate in the cytosol. Transaldolase (EC 2.2.1.2), encoded by 1157001.3.2311_41.peg.
- Sedoheptulose 1,7-bisphosphate ⇌ Dihydroxyacetone phosphate + D-Erythrose 4-phosphate in the cytosol. Sedoheptulose 1,7-bisphosphate D-glyceraldehyde-3-phosphate-lyase (EC 4.1.2.13), encoded by SW7_RS17775 or SW7_RS06450.
- D-Erythrose 4-phosphate + D-xylulose 5-phosphate(2-) ⇌ D-Fructose 6-phosphate + Glyceraldehyde 3-phosphate in the cytosol. Transketolase (EC 2.2.1.1), encoded by 1157001.3.1814_42.peg.
- alpha-D-Ribose 5-phosphate + D-xylulose 5-phosphate(2-) ⇌ Glyceraldehyde 3-phosphate + Sedoheptulose 7-phosphate in the cytosol. Transketolase (EC 2.2.1.1), encoded by 1157001.3.1814_42.peg.
- ATP + Sedoheptulose 7-phosphate → ADP + H+ + Sedoheptulose 1,7-bisphosphate in the cytosol. ATPSedoheptulose 7-phosphate 1-phosphotransferase (EC 2.7.1.11), encoded by SW7_RS15230.
- 2-Deoxy-D-ribose 1-phosphate ⇌ 2-deoxy-D-ribose 5-phosphate(2-) in the cytosol. 2-Deoxy-D-Ribose 1-Phosphate 1, 5-Phosphomutase Ec:5.4.2.7, encoded by SW7_RS07665.
- D-Glucose 6-phosphate + NADP+ → 6-phospho-D-glucono-1,5-lactone + H+ + NADPH in the cytosol. glucose 6-phosphate dehydrogenase, encoded by SW7_RS14340.
- 6-phospho-D-glucono-1,5-lactone + H2O → 6-Phospho-D-gluconate + H+ in the cytosol. 6-Phosphogluconolactonase (EC 3.1.1.31), encoded by 1157001.3.2520_32.peg.
- 6-Phospho-D-gluconate + NADP+ → CO2 + NADPH + D-ribulose 5-phosphate(2-) in the cytosol. Phosphogluconate Dehydrogenase (EC 1.1.1.351, 1.1.1.44), encoded by 1157001.3.2052_18.peg.
- D-ribulose 5-phosphate(2-) ⇌ D-xylulose 5-phosphate(2-) in the cytosol. Ribulose 5-Phosphate 3-Epimerase (EC 5.1.3.1), encoded by SW7_RS12600.
- alpha-D-Ribose 5-phosphate ⇌ D-ribulose 5-phosphate(2-) in the cytosol. Ribose-5-Phosphate Isomerase (EC 5.3.1.6), encoded by SW7_RS05140.
- ATP + D-gluconate → 6-Phospho-D-gluconate + ADP + H+ in the cytosol. gluconokinase (EC 2.7.1.12), encoded by SW7_RS05945.
- alpha-D-Ribose 1-phosphate ⇌ alpha-D-Ribose 5-phosphate in the cytosol. Phosphopentomutase (EC 5.4.2.-, 5.4.2.2, 5.4.2.7), encoded by SW7_RS07665.
- ATP + alpha-D-Ribose 5-phosphate ⇌ AMP + H+ + 5-Phospho-alpha-D-ribose 1-diphosphate in the cytosol. Phosphoribosylpyrophosphate Synthetase (EC 2.7.6.1), encoded by SW7_RS09330.
- ATP + D-ribose → ADP + H+ + alpha-D-Ribose 5-phosphate in the cytosol. Ribokinase (EC 2.7.1.15), encoded by SW7_RS08270.
- ATP + D-ribulose → ADP + H+ + D-ribulose 5-phosphate(2-) in the cytosol. D-Ribulokinase (EC 2.7.1.47), encoded by SW7_RS09650.
- ATP + L-Ribulose → ADP + H+ + L-Ribulose 5-phosphate in the cytosol. L-ribulokinase (L-ribulose) (EC 2.7.1.16), encoded by SW7_RS09650.
- NAD+ + xylitol ⇌ H+ + NADH + D-xylulose in the cytosol. Xylitol Dehydrogenase (D-Xyulose-Forming) (EC 1.1.1.9), encoded by SW7_RS08210 or SW7_RS08190.

Genes: SW7_RS08270, SW7_RS17835, SW7_RS07660, SW7_RS17775, SW7_RS06450, SW7_RS14340, 1157001.3.2052_18.peg, SW7_RS05945, SW7_RS15230, 1157001.3.2520_32.peg, SW7_RS07665, SW7_RS09330, SW7_RS09650, SW7_RS12600, SW7_RS05140, 1157001.3.2311_41.peg, 1157001.3.1814_42.peg, SW7_RS08210, SW7_RS08190

Subsystem: Pentose phosphate pathway